One subsystem of bin66.mdl (vicru93/Community-scale-metabolic-modelling-in-AD), a genome-scale metabolic model of an organism or community that the file does not name: 24 reactions and 30 genes.
The model file names no subsystems; reactions are grouped by the subsystem or pathway that their identifiers have in BiGG, VMH, KEGG or MetaCyc, so a group may be only a fragment of its pathway.

1. ATP:CMP phosphotransferase, EC 2.7.4.25, 2.7.4.14
   ATP + CMP + H+ <=> ADP + CDP  (cytosol)
   Genes: bin66.fa_assembly.RAST.CDS.1956_mRNA and bin66.fa_assembly.RAST.CDS.1956

2. ATP:CDP phosphotransferase, EC 2.7.4.6
   ATP + CDP <=> ADP + CTP  (cytosol)
   Genes: bin66.fa_assembly.RAST.CDS.1721

3. CTP diphosphohydrolase (diphosphate-forming), EC 3.6.1.8, 3.6.1.65, 3.6.1.-
   H2O + CTP => PPi + CMP + 2 H+  (cytosol)
   Genes: bin66.fa_assembly.RAST.CDS.1754 and bin66.fa_assembly.RAST.CDS.1754_mRNA

4. 2'-Deoxyuridine 5'-triphosphate:oxydized-thioredoxin 2'-oxidoreductase, EC 1.17.4.2
   CTP + trdrd => H2O + dCTP + trdox  (cytosol)

5. ATP:dCDP phosphotransferase, EC 2.7.4.6
   ATP + dCDP <=> ADP + dCTP  (cytosol)
   Genes: bin66.fa_assembly.RAST.CDS.1721

6. NADPH:oxidized-thioredoxin oxidoreductase, EC 1.6.4.5, 1.8.1.9
   NADPH + H+ + trdox <=> NADP + trdrd  (cytosol)
   Genes: bin66.fa_assembly.RAST.CDS.1411_mRNA and bin66.fa_assembly.RAST.CDS.1411

7. 2'-Deoxyuridine 5'-triphosphate:oxydized-thioredoxin 2'-oxidoreductase, EC 1.17.4.2
   UTP + trdrd => H2O + dUTP + trdox  (cytosol)

8. ATP:dUDP phosphotransferase, EC 2.7.4.6
   ATP + dUDP <=> ADP + dUTP  (cytosol)
   Genes: bin66.fa_assembly.RAST.CDS.1721

9. ATP:2'-deoxy-5-hydroxymethylcytidine-5'-diphosphate phosphotransferase, EC 2.7.4.6
   ATP + 2'-Deoxy-5-hydroxymethylcytidine-5'-diphosphate => ADP + 2'-Deoxy-5-hydroxymethylcytidine-5'-triphosphate  (cytosol)
   Genes: bin66.fa_assembly.RAST.CDS.1721

10. ATP:dCMP phosphotransferase, EC 2.7.4.25, 2.7.4.14
   ATP + H+ + dCMP <=> ADP + dCDP  (cytosol)
   Genes: bin66.fa_assembly.RAST.CDS.1956_mRNA and bin66.fa_assembly.RAST.CDS.1956

11. Orotidine-5'-phosphate:diphosphate phospho-alpha-D-ribosyl-transferase, EC 2.4.2.10
   PRPP + Orotate => PPi + H+ + Orotidylic acid  (cytosol)
   Genes: bin66.fa_assembly.RAST.CDS.2393 and bin66.fa_assembly.RAST.CDS.1761 and bin66.fa_assembly.RAST.CDS.2393_mRNA and bin66.fa_assembly.RAST.CDS.1761_mRNA

12. orotidine-5'-phosphate carboxy-lyase (UMP-forming), EC 4.1.1.23
   H+ + Orotidylic acid => CO2 + UMP  (cytosol)
   Genes: bin66.fa_assembly.RAST.CDS.2331 and bin66.fa_assembly.RAST.CDS.2331_mRNA

13. ATP:UMP phosphotransferase, EC 2.7.4.14, 2.7.4.4, 2.7.4.22
   ATP + H+ + UMP <=> ADP + UDP  (cytosol)
   Genes: bin66.fa_assembly.RAST.CDS.1908

14. (S)-Dihydroorotate amidohydrolase, EC 3.5.2.3
   H2O + S-Dihydroorotate <=> H+ + N-Carbamoyl-L-aspartate  (cytosol)
   Genes: bin66.fa_assembly.RAST.CDS.1150 and bin66.fa_assembly.RAST.CDS.1150_mRNA

15. hydrogen-carbonate:L-glutamine amido-ligase (ADP-forming, carbamate-phosphorylating), EC 6.3.5.5
   H2O + 2 ATP + L-Glutamine + H2CO3 => 2 ADP + Phosphate + L-Glutamate + 2 H+ + Carbamoylphosphate  (cytosol)
   Genes: bin66.fa_assembly.RAST.CDS.1938 and bin66.fa_assembly.RAST.CDS.1938_mRNA

16. Carbamoyl-phosphate:L-aspartate carbamoyltransferase, EC 2.1.3.2
   L-Aspartate + Carbamoylphosphate => Phosphate + H+ + N-Carbamoyl-L-aspartate  (cytosol)
   Genes: bin66.fa_assembly.RAST.CDS.1856_mRNA and bin66.fa_assembly.RAST.CDS.1856

17. ATP:dUMP phosphotransferase, EC 2.7.4.9, 2.7.4.4
   ATP + H+ + dUMP <=> ADP + dUDP  (cytosol)
   Genes: bin66.fa_assembly.RAST.CDS.1265 and bin66.fa_assembly.RAST.CDS.1264_mRNA and bin66.fa_assembly.RAST.CDS.1264 and bin66.fa_assembly.RAST.CDS.2132_mRNA and bin66.fa_assembly.RAST.CDS.2132 and bin66.fa_assembly.RAST.CDS.1265_mRNA

18. ATP:UDP phosphotransferase, EC 2.7.4.6
   ATP + UDP <=> ADP + UTP  (cytosol)
   Genes: bin66.fa_assembly.RAST.CDS.1721

19. Uridine triphosphate pyrophosphohydrolase, EC 3.6.1.8, 3.6.1.19
   H2O + UTP => PPi + 2 H+ + UMP  (cytosol)
   Genes: bin66.fa_assembly.RAST.CDS.1754 and bin66.fa_assembly.RAST.CDS.1754_mRNA

20. UTP:L-glutamine amido-ligase (ADP-forming), EC 6.3.4.2
   H2O + ATP + L-Glutamine + UTP => ADP + Phosphate + L-Glutamate + CTP + 2 H+  (cytosol)
   Genes: bin66.fa_assembly.RAST.CDS.1289_mRNA and bin66.fa_assembly.RAST.CDS.1289

21. UTP:ammonia ligase(ADP-forming), EC 6.3.4.2
   ATP + NH3 + UTP => ADP + Phosphate + CTP + 2 H+  (cytosol)
   Genes: bin66.fa_assembly.RAST.CDS.1289_mRNA and bin66.fa_assembly.RAST.CDS.1289

22. 5,10-Methylenetetrahydrofolate:dUMP C-methyltransferase, EC 2.1.1.45
   5-10-Methylenetetrahydrofolate + dUMP => dTMP + Dihydrofolate  (cytosol)
   Genes: bin66.fa_assembly.RAST.CDS.343 and bin66.fa_assembly.RAST.CDS.343_mRNA

23. ATP:dTMP phosphotransferase, EC 2.7.4.12, 2.7.4.13, 2.7.4.9
   ATP + H+ + dTMP <=> ADP + dTDP  (cytosol)
   Genes: bin66.fa_assembly.RAST.CDS.1265 and bin66.fa_assembly.RAST.CDS.1264_mRNA and bin66.fa_assembly.RAST.CDS.1264 and bin66.fa_assembly.RAST.CDS.2132_mRNA and bin66.fa_assembly.RAST.CDS.2132 and bin66.fa_assembly.RAST.CDS.1265_mRNA

24. ATP:dTDP phosphotransferase, EC 2.7.4.6
   ATP + dTDP <=> ADP + TTP  (cytosol)
   Genes: bin66.fa_assembly.RAST.CDS.1721

Subsystem: Pyrimidine metabolism